One subsystem of 2702.105 (emmamglass/bacterialvaginosis_interactions), a genome-scale metabolic model of Gardnerella vaginalis: 15 reactions and 17 genes.
The model file names no subsystems; reactions are grouped by the subsystem or pathway that their identifiers have in BiGG, VMH, KEGG or MetaCyc, so a group may be only a fragment of its pathway.
Identifiers like mpl:Mpal_1220 are KEGG genes, often of other species, which seem to stand in for this genome's matching genes.

- Acetyl-CoA + L-Serine <=> O-Acetyl-L-serine + CoA in the cytosol. Serine Acetyltransferase (EC 2.3.1.30), encoded by mpl:Mpal_1220 or gvg:HMPREF0421_21032.
- H2S + O-Acetyl-L-serine => Acetate + L-Cysteine in the cytosol. Cysteine Synthase (EC 2.5.1.47, 2.5.1.65), encoded by gvg:HMPREF0421_21031 or pfla:Pflav_073950.
- L-Glutamate + Mercaptopyruvate <=> 2-Oxoglutarate + L-Cysteine in the cytosol. CGT (EC 2.6.1.1, 2.6.1.3), encoded by gvg:HMPREF0421_20325.
- L-Cysteate + 2-Oxoglutarate <=> 3-Sulfopyruvate + L-Glutamate in the cytosol. L-Cysteate:2-oxoglutarate aminotransferase (EC 2.6.1.1), encoded by gvg:HMPREF0421_20325.
- 3-Sulfinoalanine + 2-Oxoglutarate <=> 3-Sulfinopyruvate + L-Glutamate in the cytosol. 3-Sulfino-L-Alanine:2-Oxoglutarate Aminotransferase (EC 2.6.1.1), encoded by gvg:HMPREF0421_20325.
- 5-Methylthioadenosine + H2O <=> 5-Methylthio-D-ribose + Adenine in the cytosol. 5'-methylthioadenosine nucleosidase (EC 3.2.2.16, 3.2.2.9), encoded by gvg:HMPREF0421_20349 or gvg:HMPREF0421_20379.
- S-Adenosyl-homocysteine + H2O <=> S-Ribosylhomocysteine + Adenine in the cytosol. S-Adenosyl-L-homocysteine homocysteinylribohydrolase (EC 3.2.2.9), encoded by gvg:HMPREF0421_20349 or gvg:HMPREF0421_20379.
- S-Ribosylhomocysteine => N-(3-Oxododecanoyl)homoserine lactone + Homocysteine in the cytosol. S-(5-deoxy-D-ribos-5-yl)-L-homocysteine homocysteine-lyase[(4S)-4,5-dihydroxypentan-2,3-dione-forming] (EC 4.4.1.21), encoded by gvg:HMPREF0421_20913.
- 5-Methyltetrahydropteroyltri-L-glutamate + Homocysteine => Tetrahydropteroyltri-L-glutamate + L-Methionine in the cytosol. 5-Methyltetrahydropteroyltriglutamate---Homocysteine S-Methyltransferase (EC 2.1.1.14), encoded by gvh:HMPREF9231_0819.
- Homocysteine + 5-Methyltetrahydrofolate <=> L-Methionine + Tetrahydrofolate in the cytosol. 5-Methyltetrahydrofolate:L-homocysteine S-methyltransferase (EC 2.1.1.13), encoded by daa:AKL17_2636.
- H2O + ATP + L-Methionine => Phosphate + PPi + S-Adenosyl-L-methionine + H+ in the cytosol. Methionine Adenosyltransferase (EC 2.5.1.6), encoded by gvg:HMPREF0421_20762.
- DNA cytosine + S-Adenosyl-L-methionine <=> DNA 5-methylcytosine + S-Adenosyl-homocysteine + H+ in the cytosol. DNA (cytosine-5-)-methyltransferase (EC 2.1.1.37), encoded by ank:AnaeK_3948 or gvg:HMPREF0421_21313.
- H2O + S-Adenosyl-homocysteine <=> Homocysteine + Adenosine in the cytosol. ADENOSYLHOMOCYSTEINASE-RXN (EC 3.3.1.1), encoded by gvg:HMPREF0421_20382.
- L-Serine <=> Dehydroalanine + H2O in the cytosol. L-Serine hydro-lyase (deaminating) (EC 4.3.1.17), encoded by gvg:HMPREF0421_20456.
- 3-Mercaptolactate + NAD <=> Mercaptopyruvate + NADH + H+ in the cytosol. 3-Mercaptolactate:NAD+ oxidoreductase (EC 1.1.1.27), encoded by gvg:HMPREF0421_20719 or gvg:HMPREF0421_20527.

Genes: mpl:Mpal_1220, gvg:HMPREF0421_21032, gvg:HMPREF0421_20349, gvg:HMPREF0421_20379, gvg:HMPREF0421_21031, pfla:Pflav_073950, gvg:HMPREF0421_20456, gvg:HMPREF0421_20719, gvg:HMPREF0421_20527, gvg:HMPREF0421_20913, ank:AnaeK_3948, gvg:HMPREF0421_21313, gvh:HMPREF9231_0819, gvg:HMPREF0421_20382, daa:AKL17_2636, gvg:HMPREF0421_20325, gvg:HMPREF0421_20762

Subsystem: Cysteine and methionine metabolism